AGORA2 Bacillus thuringiensis serovar pulsiensis BGSC 4CC1: Glutamate metabolism
Organism: Bacillus thuringiensis serovar pulsiensis BGSC 4CC1
9 reactions and 12 genes.

- 1-Pyrroline-5-carboxylate + 2 H2O + NAD+ -> L-glutamate + H+ + NADH in the cytosol. 1-pyrroline-5-carboxylate dehydrogenase (EC 1.5.1.12), encoded by BTHUR0012_RS01600.
- ATP + L-glutamate + Ammonium -> ADP + L-glutamine + H+ + phosphate in the cytosol. Glutamine Synthetase (EC 6.3.1.2), encoded by 527028.3.4750_18.peg.
- L-glutamine + H2O -> L-glutamate + Ammonium in the cytosol. glutaminase (EC 1.4.1.13, 1.4.7.1, 3.5.1.2, 3.5.1.38, 4.3.3.6, 6.3.4.2, 6.3.5.2, 6.3.5.4, 6.3.5.5), encoded by 527028.3.4363.peg or 527028.3.783.peg.
- 2 L-glutamate + NADP+ <-> 2-Oxoglutarate + L-glutamine + H+ + NADPH in the cytosol. L-Glutamate:NADP+ oxidoreductase (transaminating) (EC 1.4.1.13), encoded by (BTHUR0012_RS02490 or BTHUR0012_RS06105) and unknown gene.
- 4-Aminobutanoate + 2-Oxoglutarate -> L-glutamate + Succinic semialdehyde in the cytosol. 4-aminobutyrate transaminase (EC 2.6.1.19), encoded by BTHUR0012_RS01680.
- D-Glutamate <-> L-glutamate in the cytosol. glutamate racemase (EC 5.1.1.3), encoded by 527028.3.1612.peg or 527028.3.5774.peg.
- 2-Oxoglutarate + D-alanine <-> D-Glutamate + Pyruvate in the cytosol. D-alanine transaminase (EC 2.6.1.21), encoded by BTHUR0012_RS10815 or BTHUR0012_RS25970.
- 2-Oxoglutarate + L-glutamine + H+ + NADH -> 2 L-glutamate + NAD+ in the cytosol. glutamate synthase (NADH2) (EC 1.4.1.13), encoded by 527028.3.814_1.peg.
- L-Glutamate 5-semialdehyde + H2O + NAD+ -> L-glutamate + 2 H+ + NADH in the cytosol. 1-pyrroline-5-carboxylate dehydrogenase (EC 1.5.1.12), encoded by BTHUR0012_RS01600.

Genes: BTHUR0012_RS01680, BTHUR0012_RS10815, BTHUR0012_RS25970, 527028.3.4750_18.peg, 527028.3.4363.peg, 527028.3.783.peg, BTHUR0012_RS02490, BTHUR0012_RS06105, 527028.3.1612.peg, 527028.3.5774.peg, 527028.3.814_1.peg, BTHUR0012_RS01600